A KEGG organism pathway
Organism: Neobacillus cucumis (Prokaryotes > Bacteria > Bacilli > Neobacillus)
Derived from the reference map by orthology, which does not show that the pathway is active here.
Only part of this genome's gene assignments is listed here.

Reaction sequence 1 (genes listed for only part of it):
1) Catechol => 2-Hydroxymuconate semialdehyde. Reaction R00816.
2) 2-Hydroxymuconate semialdehyde => 2-Hydroxymuconate. 2-Hydroxymuconate semialdehyde + NAD+ + H2O <=> 2-Hydroxymuconate + NADH + H+ (R02762, EC 1.2.1.85). Catalysed by aminomuconate-semialdehyde/2-hydroxymuconate-6-semialdehyde dehydrogenase: QNK12_05485.
3) 2-Hydroxymuconate <=> gamma-Oxalocrotonate (R03966, EC 5.3.2.6). Catalysed by 4-oxalocrotonate tautomerase: QNK12_30495.
4) gamma-Oxalocrotonate => 2-Hydroxy-2,4-pentadienoate. gamma-Oxalocrotonate <=> 2-Hydroxy-2,4-pentadienoate + CO2 (R02602, EC 4.1.1.77). Catalysed by 2-oxo-3-hexenedioate decarboxylase: QNK12_05495.
5) 2-Hydroxy-2,4-pentadienoate => 4-Hydroxy-2-oxopentanoate. 2-Hydroxy-2,4-pentadienoate + H2O <=> 4-Hydroxy-2-oxopentanoate (R02601, EC 4.2.1.80). Catalysed by 2-keto-4-pentenoate hydratase: QNK12_05490.
6) 4-Hydroxy-2-oxopentanoate => Pyruvate + Acetaldehyde. Acetaldehyde + Pyruvate <=> 4-Hydroxy-2-oxopentanoate (R00750, EC 4.1.3.39). Catalysed by 4-hydroxy 2-oxovalerate aldolase: dmpG (QNK12_05505), QNK12_09590, QNK12_25615.
7) Acetaldehyde => Acetyl-CoA. Acetaldehyde + CoA + NAD+ <=> Acetyl-CoA + NADH + H+ (R00228, EC 1.2.1.10). Catalysed by acetaldehyde dehydrogenase / alcohol dehydrogenase: adhE (QNK12_09515); acetaldehyde dehydrogenase: QNK12_05500.
8) New starting compound: 4-Methylcatechol => 2-Hydroxy-5-methyl-cis,cis-muconic semialdehyde. Reaction R05295.
9) 2-Hydroxy-5-methyl-cis,cis-muconic semialdehyde => 2-Hydroxy-5-methyl-cis,cis-muconate. 2-Hydroxy-5-methyl-cis,cis-muconic semialdehyde + NAD+ + H2O <=> 2-Hydroxy-5-methyl-cis,cis-muconate + NADH + H+ (R05353, EC 1.2.1.85). Catalysed by aminomuconate-semialdehyde/2-hydroxymuconate-6-semialdehyde dehydrogenase: QNK12_05485.
10) 2-Hydroxy-5-methyl-cis,cis-muconate <=> 2-Oxo-5-methyl-cis-muconate (R05389, EC 5.3.2.6). Catalysed by 4-oxalocrotonate tautomerase: QNK12_30495.
11) 2-Oxo-5-methyl-cis-muconate => 2-Hydroxy-cis-hex-2,4-dienoate. 2-Oxo-5-methyl-cis-muconate <=> 2-Hydroxy-cis-hex-2,4-dienoate + CO2 (R05374, EC 4.1.1.77). Catalysed by 2-oxo-3-hexenedioate decarboxylase: QNK12_05495.
12) 2-Hydroxy-cis-hex-2,4-dienoate => 4-Hydroxy-2-oxohexanoic acid. Reaction R05864.
13) 4-Hydroxy-2-oxohexanoic acid => Pyruvate + Propanal. Reaction R05298.
14) Propanal => Propanoyl-CoA. Reaction R09097.

Further reactions:
- Benzoyl-CoA => Cyclohexa-1,5-diene-1-carbonyl-CoA. Benzoyl-CoA + Reduced ferredoxin + 2 ATP + 2 H2O <=> Cyclohexa-1,5-diene-1-carbonyl-CoA + Oxidized ferredoxin + 2 Orthophosphate + 2 ADP (R02451, EC 1.3.7.8). Catalysed by benzoyl-CoA reductase subunit C: QNK12_19365.
- 2-Carboxy-2,5-dihydro-5-oxofuran-2-acetate => 2-Oxo-2,3-dihydrofuran-5-acetate. 2-Carboxy-2,5-dihydro-5-oxofuran-2-acetate <=> 2-Oxo-2,3-dihydrofuran-5-acetate + CO2 (R03470, EC 4.1.1.44). Catalysed by 4-carboxymuconolactone decarboxylase: QNK12_19505.
- epsilon-Caprolactone => 6-Hydroxyhexanoic acid. epsilon-Caprolactone + H2O <=> 6-Hydroxyhexanoic acid (R03751, EC 3.1.1.83). Catalysed by epsilon-lactone hydrolase: QNK12_12380.
- 4-Hydroxyphenylacetate => 3,4-Dihydroxyphenylacetate. 4-Hydroxyphenylacetate + Oxygen + NADH + H+ <=> 3,4-Dihydroxyphenylacetate + NAD+ + H2O (R02698, EC 1.14.14.9). Catalysed by 4-hydroxyphenylacetate 3-monooxygenase: QNK12_02810, QNK12_10790, hpaB (QNK12_11590), hpaB (QNK12_14400); anthranilate 3-monooxygenase (FAD) / 4-hydroxyphenylacetate 3-monooxygenase: QNK12_05460.
- (4R,7R)-4-Isopropenyl-7-methyl-2-oxo-oxepanone => (3R)-6-Hydroxy-3-isopropenyl-heptanoate. (4R,7R)-4-Isopropenyl-7-methyl-2-oxo-oxepanone + H2O <=> (3R)-6-Hydroxy-3-isopropenyl-heptanoate (R06390, EC 3.1.1.83). Catalysed by epsilon-lactone hydrolase: QNK12_12380.
- 1-Hydroxymethylnaphthalene => 1-Naphthaldehyde. 1-Hydroxymethylnaphthalene + NAD+ <=> 1-Naphthaldehyde + NADH + H+ (R06917, EC 1.1.1.1). Catalysed by S-(hydroxymethyl)glutathione dehydrogenase / alcohol dehydrogenase: QNK12_18285; acetaldehyde dehydrogenase / alcohol dehydrogenase: adhE; alcohol dehydrogenase: QNK12_29520.
- (2-Naphthyl)methanol => 2-Naphthaldehyde. (2-Naphthyl)methanol + NAD+ <=> 2-Naphthaldehyde + NADH + H+ (R06927, EC 1.1.1.1). Catalysed by S-(hydroxymethyl)glutathione dehydrogenase / alcohol dehydrogenase: QNK12_18285; acetaldehyde dehydrogenase / alcohol dehydrogenase: adhE; alcohol dehydrogenase: QNK12_29520.

Name of this pathway: Degradation of aromatic compounds - Neobacillus cucumis
KEGG pathway ncm01220
Class: Pathway map
